modelSCE_Humantransferin (edkerk/pcSecYeastSpecies): Reactions with no subsystem (part 102 of 128)
Organism: Saccharomyces cerevisiae S288C
21260 reactions and 874 genes.

- 2750 H2O + 1375 ATP + 1375 GTP + 41 Ala-tRNA(Ala) + 31 Arg-tRNA(Arg) + 37 Asn-tRNA(Asn) + 23 Asp-tRNA(Asp) + 17 Cys-tRNA(Cys) + 15 Gln-tRNA(Gln) + 30 Glu-tRNA(Glu) + 30 Gly-tRNA(Gly) + 16 His-tRNA(His) + 48 Ile-tRNA(Ile) + 64 Leu-tRNA(Leu) + 47 Lys-tRNA(Lys) + 20 Met-tRNA(Met) + 46 Phe-tRNA(Phe) + 22 Pro-tRNA(Pro) + 62 Ser-tRNA(Ser) + 37 Thr-tRNA(Thr) + 16 Trp-tRNA(Trp) + 33 Tyr-tRNA(Tyr) + 52 Val-tRNA(Val) -> 2750 H+ + 2750 phosphate + 1375 ADP + 1375 GDP + 41 tRNA(Ala) + 31 tRNA(Arg) + 37 tRNA(Asn) + 23 tRNA(Asp) + 17 tRNA(Cys) + 15 tRNA(Gln) + 30 tRNA(Glu) + 30 tRNA(Gly) + 16 tRNA(His) + 48 tRNA(Ile) + 64 tRNA(Leu) + 47 tRNA(Lys) + 20 tRNA(Met) + 46 tRNA(Phe) + 22 tRNA(Pro) + 62 tRNA(Ser) + 37 tRNA(Thr) + 16 tRNA(Trp) + 33 tRNA(Tyr) + 52 tRNA(Val) + YLR214W_peptide in the cytoplasm. r_YLR214W_peptide_translation, no gene assigned.
- 1818 H2O + 909 ATP + 909 GTP + 30 Ala-tRNA(Ala) + 17 Arg-tRNA(Arg) + 22 Asn-tRNA(Asn) + 27 Asp-tRNA(Asp) + 7 Cys-tRNA(Cys) + 13 Gln-tRNA(Gln) + 32 Glu-tRNA(Glu) + 29 Gly-tRNA(Gly) + 12 His-tRNA(His) + 27 Ile-tRNA(Ile) + 49 Leu-tRNA(Leu) + 24 Lys-tRNA(Lys) + 9 Met-tRNA(Met) + 24 Phe-tRNA(Phe) + 30 Pro-tRNA(Pro) + 30 Ser-tRNA(Ser) + 21 Thr-tRNA(Thr) + 7 Trp-tRNA(Trp) + 19 Tyr-tRNA(Tyr) + 25 Val-tRNA(Val) -> 1818 H+ + 1818 phosphate + 909 ADP + 909 GDP + 30 tRNA(Ala) + 17 tRNA(Arg) + 22 tRNA(Asn) + 27 tRNA(Asp) + 7 tRNA(Cys) + 13 tRNA(Gln) + 32 tRNA(Glu) + 29 tRNA(Gly) + 12 tRNA(His) + 27 tRNA(Ile) + 49 tRNA(Leu) + 24 tRNA(Lys) + 9 tRNA(Met) + 24 tRNA(Phe) + 30 tRNA(Pro) + 30 tRNA(Ser) + 21 tRNA(Thr) + 7 tRNA(Trp) + 19 tRNA(Tyr) + 25 tRNA(Val) + YLR231C_peptide in the cytoplasm. r_YLR231C_peptide_translation, no gene assigned.
- 2398 H2O + 1199 ATP + 1199 GTP + 42 Ala-tRNA(Ala) + 14 Arg-tRNA(Arg) + 27 Asn-tRNA(Asn) + 19 Asp-tRNA(Asp) + 13 Cys-tRNA(Cys) + 9 Gln-tRNA(Gln) + 23 Glu-tRNA(Glu) + 50 Gly-tRNA(Gly) + 12 His-tRNA(His) + 44 Ile-tRNA(Ile) + 44 Leu-tRNA(Leu) + 26 Lys-tRNA(Lys) + 21 Met-tRNA(Met) + 45 Phe-tRNA(Phe) + 20 Pro-tRNA(Pro) + 60 Ser-tRNA(Ser) + 40 Thr-tRNA(Thr) + 21 Trp-tRNA(Trp) + 31 Tyr-tRNA(Tyr) + 38 Val-tRNA(Val) -> 2398 H+ + 2398 phosphate + 1199 ADP + 1199 GDP + 42 tRNA(Ala) + 14 tRNA(Arg) + 27 tRNA(Asn) + 19 tRNA(Asp) + 13 tRNA(Cys) + 9 tRNA(Gln) + 23 tRNA(Glu) + 50 tRNA(Gly) + 12 tRNA(His) + 44 tRNA(Ile) + 44 tRNA(Leu) + 26 tRNA(Lys) + 21 tRNA(Met) + 45 tRNA(Phe) + 20 tRNA(Pro) + 60 tRNA(Ser) + 40 tRNA(Thr) + 21 tRNA(Trp) + 31 tRNA(Tyr) + 38 tRNA(Val) + YLR237W_peptide in the cytoplasm. r_YLR237W_peptide_translation, no gene assigned.
- 1318 H2O + 659 ATP + 659 GTP + 15 Ala-tRNA(Ala) + 17 Arg-tRNA(Arg) + 17 Asn-tRNA(Asn) + 17 Asp-tRNA(Asp) + 8 Cys-tRNA(Cys) + 19 Gln-tRNA(Gln) + 18 Glu-tRNA(Glu) + 14 Gly-tRNA(Gly) + 5 His-tRNA(His) + 29 Ile-tRNA(Ile) + 23 Leu-tRNA(Leu) + 30 Lys-tRNA(Lys) + 13 Met-tRNA(Met) + 13 Phe-tRNA(Phe) + 15 Pro-tRNA(Pro) + 17 Ser-tRNA(Ser) + 30 Thr-tRNA(Thr) + Trp-tRNA(Trp) + 6 Tyr-tRNA(Tyr) + 22 Val-tRNA(Val) -> 1318 H+ + 1318 phosphate + 659 ADP + 659 GDP + 15 tRNA(Ala) + 17 tRNA(Arg) + 17 tRNA(Asn) + 17 tRNA(Asp) + 8 tRNA(Cys) + 19 tRNA(Gln) + 18 tRNA(Glu) + 14 tRNA(Gly) + 5 tRNA(His) + 29 tRNA(Ile) + 23 tRNA(Leu) + 30 tRNA(Lys) + 13 tRNA(Met) + 13 tRNA(Phe) + 15 tRNA(Pro) + 17 tRNA(Ser) + 30 tRNA(Thr) + tRNA(Trp) + 6 tRNA(Tyr) + 22 tRNA(Val) + YLR239C_peptide in the cytoplasm. r_YLR239C_peptide_translation, no gene assigned.
- 3506 H2O + 1753 ATP + 1753 GTP + 29 Ala-tRNA(Ala) + 44 Arg-tRNA(Arg) + 58 Asn-tRNA(Asn) + 54 Asp-tRNA(Asp) + 11 Cys-tRNA(Cys) + 29 Gln-tRNA(Gln) + 54 Glu-tRNA(Glu) + 31 Gly-tRNA(Gly) + 16 His-tRNA(His) + 61 Ile-tRNA(Ile) + 121 Leu-tRNA(Leu) + 66 Lys-tRNA(Lys) + 15 Met-tRNA(Met) + 39 Phe-tRNA(Phe) + 49 Pro-tRNA(Pro) + 66 Ser-tRNA(Ser) + 44 Thr-tRNA(Thr) + 11 Trp-tRNA(Trp) + 31 Tyr-tRNA(Tyr) + 47 Val-tRNA(Val) -> 3506 H+ + 3506 phosphate + 1753 ADP + 1753 GDP + 29 tRNA(Ala) + 44 tRNA(Arg) + 58 tRNA(Asn) + 54 tRNA(Asp) + 11 tRNA(Cys) + 29 tRNA(Gln) + 54 tRNA(Glu) + 31 tRNA(Gly) + 16 tRNA(His) + 61 tRNA(Ile) + 121 tRNA(Leu) + 66 tRNA(Lys) + 15 tRNA(Met) + 39 tRNA(Phe) + 49 tRNA(Pro) + 66 tRNA(Ser) + 44 tRNA(Thr) + 11 tRNA(Trp) + 31 tRNA(Tyr) + 47 tRNA(Val) + YLR240W_peptide in the cytoplasm. r_YLR240W_peptide_translation, no gene assigned.
- 1290 H2O + 645 ATP + 645 GTP + 10 Ala-tRNA(Ala) + 9 Arg-tRNA(Arg) + 17 Asn-tRNA(Asn) + 14 Asp-tRNA(Asp) + 8 Cys-tRNA(Cys) + 8 Gln-tRNA(Gln) + 9 Glu-tRNA(Glu) + 4 Gly-tRNA(Gly) + 7 His-tRNA(His) + 33 Ile-tRNA(Ile) + 50 Leu-tRNA(Leu) + 25 Lys-tRNA(Lys) + 8 Met-tRNA(Met) + 18 Phe-tRNA(Phe) + 9 Pro-tRNA(Pro) + 25 Ser-tRNA(Ser) + 16 Thr-tRNA(Thr) + 9 Trp-tRNA(Trp) + 24 Tyr-tRNA(Tyr) + 19 Val-tRNA(Val) -> 1290 H+ + 1290 phosphate + 645 ADP + 645 GDP + 10 tRNA(Ala) + 9 tRNA(Arg) + 17 tRNA(Asn) + 14 tRNA(Asp) + 8 tRNA(Cys) + 8 tRNA(Gln) + 9 tRNA(Glu) + 4 tRNA(Gly) + 7 tRNA(His) + 33 tRNA(Ile) + 50 tRNA(Leu) + 25 tRNA(Lys) + 8 tRNA(Met) + 18 tRNA(Phe) + 9 tRNA(Pro) + 25 tRNA(Ser) + 16 tRNA(Thr) + 9 tRNA(Trp) + 24 tRNA(Tyr) + 19 tRNA(Val) + YLR242C_peptide in the cytoplasm. r_YLR242C_peptide_translation, no gene assigned.
- 1554 H2O + 777 ATP + 777 GTP + 21 Ala-tRNA(Ala) + 15 Arg-tRNA(Arg) + 20 Asn-tRNA(Asn) + 20 Asp-tRNA(Asp) + 14 Cys-tRNA(Cys) + 11 Gln-tRNA(Gln) + 25 Glu-tRNA(Glu) + 26 Gly-tRNA(Gly) + 14 His-tRNA(His) + 22 Ile-tRNA(Ile) + 24 Leu-tRNA(Leu) + 33 Lys-tRNA(Lys) + 9 Met-tRNA(Met) + 9 Phe-tRNA(Phe) + 25 Pro-tRNA(Pro) + 22 Ser-tRNA(Ser) + 33 Thr-tRNA(Thr) + 4 Trp-tRNA(Trp) + 18 Tyr-tRNA(Tyr) + 23 Val-tRNA(Val) -> 1554 H+ + 1554 phosphate + 777 ADP + 777 GDP + 21 tRNA(Ala) + 15 tRNA(Arg) + 20 tRNA(Asn) + 20 tRNA(Asp) + 14 tRNA(Cys) + 11 tRNA(Gln) + 25 tRNA(Glu) + 26 tRNA(Gly) + 14 tRNA(His) + 22 tRNA(Ile) + 24 tRNA(Leu) + 33 tRNA(Lys) + 9 tRNA(Met) + 9 tRNA(Phe) + 25 tRNA(Pro) + 22 tRNA(Ser) + 33 tRNA(Thr) + 4 tRNA(Trp) + 18 tRNA(Tyr) + 23 tRNA(Val) + YLR244C_peptide in the cytoplasm. r_YLR244C_peptide_translation, no gene assigned.
- 574 H2O + 287 ATP + 287 GTP + 10 Ala-tRNA(Ala) + 7 Arg-tRNA(Arg) + 8 Asn-tRNA(Asn) + 5 Asp-tRNA(Asp) + 9 Cys-tRNA(Cys) + 4 Gln-tRNA(Gln) + 8 Glu-tRNA(Glu) + 11 Gly-tRNA(Gly) + 3 His-tRNA(His) + 8 Ile-tRNA(Ile) + 10 Leu-tRNA(Leu) + 6 Lys-tRNA(Lys) + 9 Met-tRNA(Met) + 6 Phe-tRNA(Phe) + 5 Pro-tRNA(Pro) + 14 Ser-tRNA(Ser) + 4 Thr-tRNA(Thr) + Trp-tRNA(Trp) + 3 Tyr-tRNA(Tyr) + 12 Val-tRNA(Val) -> 574 H+ + 574 phosphate + 287 ADP + 287 GDP + 10 tRNA(Ala) + 7 tRNA(Arg) + 8 tRNA(Asn) + 5 tRNA(Asp) + 9 tRNA(Cys) + 4 tRNA(Gln) + 8 tRNA(Glu) + 11 tRNA(Gly) + 3 tRNA(His) + 8 tRNA(Ile) + 10 tRNA(Leu) + 6 tRNA(Lys) + 9 tRNA(Met) + 6 tRNA(Phe) + 5 tRNA(Pro) + 14 tRNA(Ser) + 4 tRNA(Thr) + tRNA(Trp) + 3 tRNA(Tyr) + 12 tRNA(Val) + YLR245C_peptide in the cytoplasm. r_YLR245C_peptide_translation, no gene assigned.
- 2826 H2O + 1413 ATP + 1413 GTP + 52 Ala-tRNA(Ala) + 44 Arg-tRNA(Arg) + 36 Asn-tRNA(Asn) + 52 Asp-tRNA(Asp) + 7 Cys-tRNA(Cys) + 20 Gln-tRNA(Gln) + 44 Glu-tRNA(Glu) + 46 Gly-tRNA(Gly) + 24 His-tRNA(His) + 34 Ile-tRNA(Ile) + 70 Leu-tRNA(Leu) + 37 Lys-tRNA(Lys) + 15 Met-tRNA(Met) + 36 Phe-tRNA(Phe) + 31 Pro-tRNA(Pro) + 35 Ser-tRNA(Ser) + 34 Thr-tRNA(Thr) + 8 Trp-tRNA(Trp) + 29 Tyr-tRNA(Tyr) + 52 Val-tRNA(Val) -> 2826 H+ + 2826 phosphate + 1413 ADP + 1413 GDP + 52 tRNA(Ala) + 44 tRNA(Arg) + 36 tRNA(Asn) + 52 tRNA(Asp) + 7 tRNA(Cys) + 20 tRNA(Gln) + 44 tRNA(Glu) + 46 tRNA(Gly) + 24 tRNA(His) + 34 tRNA(Ile) + 70 tRNA(Leu) + 37 tRNA(Lys) + 15 tRNA(Met) + 36 tRNA(Phe) + 31 tRNA(Pro) + 35 tRNA(Ser) + 34 tRNA(Thr) + 8 tRNA(Trp) + 29 tRNA(Tyr) + 52 tRNA(Val) + YLR258W_peptide in the cytoplasm. r_YLR258W_peptide_translation, no gene assigned.
- 2754 H2O + 1377 ATP + 1377 GTP + 37 Ala-tRNA(Ala) + 37 Arg-tRNA(Arg) + 38 Asn-tRNA(Asn) + 50 Asp-tRNA(Asp) + 13 Cys-tRNA(Cys) + 13 Gln-tRNA(Gln) + 46 Glu-tRNA(Glu) + 29 Gly-tRNA(Gly) + 17 His-tRNA(His) + 52 Ile-tRNA(Ile) + 55 Leu-tRNA(Leu) + 54 Lys-tRNA(Lys) + 17 Met-tRNA(Met) + 21 Phe-tRNA(Phe) + 37 Pro-tRNA(Pro) + 78 Ser-tRNA(Ser) + 38 Thr-tRNA(Thr) + 3 Trp-tRNA(Trp) + 29 Tyr-tRNA(Tyr) + 24 Val-tRNA(Val) -> 2754 H+ + 2754 phosphate + 1377 ADP + 1377 GDP + 37 tRNA(Ala) + 37 tRNA(Arg) + 38 tRNA(Asn) + 50 tRNA(Asp) + 13 tRNA(Cys) + 13 tRNA(Gln) + 46 tRNA(Glu) + 29 tRNA(Gly) + 17 tRNA(His) + 52 tRNA(Ile) + 55 tRNA(Leu) + 54 tRNA(Lys) + 17 tRNA(Met) + 21 tRNA(Phe) + 37 tRNA(Pro) + 78 tRNA(Ser) + 38 tRNA(Thr) + 3 tRNA(Trp) + 29 tRNA(Tyr) + 24 tRNA(Val) + YLR260W_peptide in the cytoplasm. r_YLR260W_peptide_translation, no gene assigned.
- 1126 H2O + 563 ATP + 563 GTP + 17 Ala-tRNA(Ala) + 11 Arg-tRNA(Arg) + 22 Asn-tRNA(Asn) + 13 Asp-tRNA(Asp) + 6 Cys-tRNA(Cys) + 6 Gln-tRNA(Gln) + 18 Glu-tRNA(Glu) + 18 Gly-tRNA(Gly) + 4 His-tRNA(His) + 18 Ile-tRNA(Ile) + 30 Leu-tRNA(Leu) + 23 Lys-tRNA(Lys) + 7 Met-tRNA(Met) + 17 Phe-tRNA(Phe) + 10 Pro-tRNA(Pro) + 21 Ser-tRNA(Ser) + 10 Thr-tRNA(Thr) + 2 Trp-tRNA(Trp) + 13 Tyr-tRNA(Tyr) + 15 Val-tRNA(Val) -> 1126 H+ + 1126 phosphate + 563 ADP + 563 GDP + 17 tRNA(Ala) + 11 tRNA(Arg) + 22 tRNA(Asn) + 13 tRNA(Asp) + 6 tRNA(Cys) + 6 tRNA(Gln) + 18 tRNA(Glu) + 18 tRNA(Gly) + 4 tRNA(His) + 18 tRNA(Ile) + 30 tRNA(Leu) + 23 tRNA(Lys) + 7 tRNA(Met) + 17 tRNA(Phe) + 10 tRNA(Pro) + 21 tRNA(Ser) + 10 tRNA(Thr) + 2 tRNA(Trp) + 13 tRNA(Tyr) + 15 tRNA(Val) + YLR284C_peptide in the cytoplasm. r_YLR284C_peptide_translation, no gene assigned.
- 1050 H2O + 525 ATP + 525 GTP + 16 Ala-tRNA(Ala) + 5 Arg-tRNA(Arg) + 15 Asn-tRNA(Asn) + 17 Asp-tRNA(Asp) + Cys-tRNA(Cys) + 6 Gln-tRNA(Gln) + 24 Glu-tRNA(Glu) + 13 Gly-tRNA(Gly) + 12 His-tRNA(His) + 15 Ile-tRNA(Ile) + 32 Leu-tRNA(Leu) + 18 Lys-tRNA(Lys) + 6 Met-tRNA(Met) + 11 Phe-tRNA(Phe) + 17 Pro-tRNA(Pro) + 15 Ser-tRNA(Ser) + 11 Thr-tRNA(Thr) + 4 Trp-tRNA(Trp) + 9 Tyr-tRNA(Tyr) + 15 Val-tRNA(Val) -> 1050 H+ + 1050 phosphate + 525 ADP + 525 GDP + 16 tRNA(Ala) + 5 tRNA(Arg) + 15 tRNA(Asn) + 17 tRNA(Asp) + tRNA(Cys) + 6 tRNA(Gln) + 24 tRNA(Glu) + 13 tRNA(Gly) + 12 tRNA(His) + 15 tRNA(Ile) + 32 tRNA(Leu) + 18 tRNA(Lys) + 6 tRNA(Met) + 11 tRNA(Phe) + 17 tRNA(Pro) + 15 tRNA(Ser) + 11 tRNA(Thr) + 4 tRNA(Trp) + 9 tRNA(Tyr) + 15 tRNA(Val) + YLR285W_peptide in the cytoplasm. r_YLR285W_peptide_translation, no gene assigned.
- 2254 H2O + 1127 ATP + 1127 GTP + 58 Ala-tRNA(Ala) + 4 Arg-tRNA(Arg) + 23 Asn-tRNA(Asn) + 27 Asp-tRNA(Asp) + 12 Cys-tRNA(Cys) + 25 Gln-tRNA(Gln) + 21 Glu-tRNA(Glu) + 32 Gly-tRNA(Gly) + 2 His-tRNA(His) + 23 Ile-tRNA(Ile) + 51 Leu-tRNA(Leu) + 22 Lys-tRNA(Lys) + 4 Met-tRNA(Met) + 25 Phe-tRNA(Phe) + 14 Pro-tRNA(Pro) + 94 Ser-tRNA(Ser) + 81 Thr-tRNA(Thr) + 6 Trp-tRNA(Trp) + 20 Tyr-tRNA(Tyr) + 19 Val-tRNA(Val) -> 2254 H+ + 2254 phosphate + 1127 ADP + 1127 GDP + 58 tRNA(Ala) + 4 tRNA(Arg) + 23 tRNA(Asn) + 27 tRNA(Asp) + 12 tRNA(Cys) + 25 tRNA(Gln) + 21 tRNA(Glu) + 32 tRNA(Gly) + 2 tRNA(His) + 23 tRNA(Ile) + 51 tRNA(Leu) + 22 tRNA(Lys) + 4 tRNA(Met) + 25 tRNA(Phe) + 14 tRNA(Pro) + 94 tRNA(Ser) + 81 tRNA(Thr) + 6 tRNA(Trp) + 20 tRNA(Tyr) + 19 tRNA(Val) + YLR286C_peptide in the cytoplasm. r_YLR286C_peptide_translation, no gene assigned.
- 502 H2O + 251 ATP + 251 GTP + 9 Ala-tRNA(Ala) + 6 Arg-tRNA(Arg) + 8 Asn-tRNA(Asn) + 6 Asp-tRNA(Asp) + Cys-tRNA(Cys) + 5 Gln-tRNA(Gln) + 17 Glu-tRNA(Glu) + 3 Gly-tRNA(Gly) + 2 His-tRNA(His) + 5 Ile-tRNA(Ile) + 16 Leu-tRNA(Leu) + 7 Lys-tRNA(Lys) + 2 Met-tRNA(Met) + 2 Phe-tRNA(Phe) + 10 Pro-tRNA(Pro) + 7 Ser-tRNA(Ser) + 8 Thr-tRNA(Thr) + 2 Trp-tRNA(Trp) + 3 Tyr-tRNA(Tyr) + 6 Val-tRNA(Val) -> 502 H+ + 502 phosphate + 251 ADP + 251 GDP + 9 tRNA(Ala) + 6 tRNA(Arg) + 8 tRNA(Asn) + 6 tRNA(Asp) + tRNA(Cys) + 5 tRNA(Gln) + 17 tRNA(Glu) + 3 tRNA(Gly) + 2 tRNA(His) + 5 tRNA(Ile) + 16 tRNA(Leu) + 7 tRNA(Lys) + 2 tRNA(Met) + 2 tRNA(Phe) + 10 tRNA(Pro) + 7 tRNA(Ser) + 8 tRNA(Thr) + 2 tRNA(Trp) + 3 tRNA(Tyr) + 6 tRNA(Val) + YLR295C_peptide in the cytoplasm. r_YLR295C_peptide_translation, no gene assigned.
- 2646 H2O + 1323 ATP + 1323 GTP + 40 Ala-tRNA(Ala) + 26 Arg-tRNA(Arg) + 36 Asn-tRNA(Asn) + 46 Asp-tRNA(Asp) + 6 Cys-tRNA(Cys) + 13 Gln-tRNA(Gln) + 36 Glu-tRNA(Glu) + 51 Gly-tRNA(Gly) + 18 His-tRNA(His) + 39 Ile-tRNA(Ile) + 70 Leu-tRNA(Leu) + 39 Lys-tRNA(Lys) + 22 Met-tRNA(Met) + 27 Phe-tRNA(Phe) + 31 Pro-tRNA(Pro) + 55 Ser-tRNA(Ser) + 33 Thr-tRNA(Thr) + 11 Trp-tRNA(Trp) + 18 Tyr-tRNA(Tyr) + 44 Val-tRNA(Val) -> 2646 H+ + 2646 phosphate + 1323 ADP + 1323 GDP + 40 tRNA(Ala) + 26 tRNA(Arg) + 36 tRNA(Asn) + 46 tRNA(Asp) + 6 tRNA(Cys) + 13 tRNA(Gln) + 36 tRNA(Glu) + 51 tRNA(Gly) + 18 tRNA(His) + 39 tRNA(Ile) + 70 tRNA(Leu) + 39 tRNA(Lys) + 22 tRNA(Met) + 27 tRNA(Phe) + 31 tRNA(Pro) + 55 tRNA(Ser) + 33 tRNA(Thr) + 11 tRNA(Trp) + 18 tRNA(Tyr) + 44 tRNA(Val) + YLR299W_peptide in the cytoplasm. r_YLR299W_peptide_translation, no gene assigned.
- 1798 H2O + 899 ATP + 899 GTP + 27 Ala-tRNA(Ala) + 17 Arg-tRNA(Arg) + 28 Asn-tRNA(Asn) + 38 Asp-tRNA(Asp) + 8 Cys-tRNA(Cys) + 19 Gln-tRNA(Gln) + 27 Glu-tRNA(Glu) + 31 Gly-tRNA(Gly) + 11 His-tRNA(His) + 25 Ile-tRNA(Ile) + 41 Leu-tRNA(Leu) + 17 Lys-tRNA(Lys) + 7 Met-tRNA(Met) + 18 Phe-tRNA(Phe) + 16 Pro-tRNA(Pro) + 32 Ser-tRNA(Ser) + 22 Thr-tRNA(Thr) + 15 Trp-tRNA(Trp) + 27 Tyr-tRNA(Tyr) + 23 Val-tRNA(Val) -> 1798 H+ + 1798 phosphate + 899 ADP + 899 GDP + 27 tRNA(Ala) + 17 tRNA(Arg) + 28 tRNA(Asn) + 38 tRNA(Asp) + 8 tRNA(Cys) + 19 tRNA(Gln) + 27 tRNA(Glu) + 31 tRNA(Gly) + 11 tRNA(His) + 25 tRNA(Ile) + 41 tRNA(Leu) + 17 tRNA(Lys) + 7 tRNA(Met) + 18 tRNA(Phe) + 16 tRNA(Pro) + 32 tRNA(Ser) + 22 tRNA(Thr) + 15 tRNA(Trp) + 27 tRNA(Tyr) + 23 tRNA(Val) + YLR300W_peptide in the cytoplasm. r_YLR300W_peptide_translation, no gene assigned.
- 1782 H2O + 891 ATP + 891 GTP + 39 Ala-tRNA(Ala) + 12 Arg-tRNA(Arg) + 22 Asn-tRNA(Asn) + 21 Asp-tRNA(Asp) + Cys-tRNA(Cys) + 18 Gln-tRNA(Gln) + 27 Glu-tRNA(Glu) + 42 Gly-tRNA(Gly) + 16 His-tRNA(His) + 24 Ile-tRNA(Ile) + 35 Leu-tRNA(Leu) + 27 Lys-tRNA(Lys) + 3 Met-tRNA(Met) + 26 Phe-tRNA(Phe) + 22 Pro-tRNA(Pro) + 29 Ser-tRNA(Ser) + 24 Thr-tRNA(Thr) + 4 Trp-tRNA(Trp) + 20 Tyr-tRNA(Tyr) + 33 Val-tRNA(Val) -> 1782 H+ + 1782 phosphate + 891 ADP + 891 GDP + 39 tRNA(Ala) + 12 tRNA(Arg) + 22 tRNA(Asn) + 21 tRNA(Asp) + tRNA(Cys) + 18 tRNA(Gln) + 27 tRNA(Glu) + 42 tRNA(Gly) + 16 tRNA(His) + 24 tRNA(Ile) + 35 tRNA(Leu) + 27 tRNA(Lys) + 3 tRNA(Met) + 26 tRNA(Phe) + 22 tRNA(Pro) + 29 tRNA(Ser) + 24 tRNA(Thr) + 4 tRNA(Trp) + 20 tRNA(Tyr) + 33 tRNA(Val) + YLR303W_peptide in the cytoplasm. r_YLR303W_peptide_translation, no gene assigned.
- 3118 H2O + 1559 ATP + 1559 GTP + 67 Ala-tRNA(Ala) + 33 Arg-tRNA(Arg) + 42 Asn-tRNA(Asn) + 57 Asp-tRNA(Asp) + 7 Cys-tRNA(Cys) + 22 Gln-tRNA(Gln) + 37 Glu-tRNA(Glu) + 70 Gly-tRNA(Gly) + 17 His-tRNA(His) + 52 Ile-tRNA(Ile) + 61 Leu-tRNA(Leu) + 64 Lys-tRNA(Lys) + 17 Met-tRNA(Met) + 28 Phe-tRNA(Phe) + 42 Pro-tRNA(Pro) + 37 Ser-tRNA(Ser) + 47 Thr-tRNA(Thr) + 10 Trp-tRNA(Trp) + 23 Tyr-tRNA(Tyr) + 46 Val-tRNA(Val) -> 3118 H+ + 3118 phosphate + 1559 ADP + 1559 GDP + 67 tRNA(Ala) + 33 tRNA(Arg) + 42 tRNA(Asn) + 57 tRNA(Asp) + 7 tRNA(Cys) + 22 tRNA(Gln) + 37 tRNA(Glu) + 70 tRNA(Gly) + 17 tRNA(His) + 52 tRNA(Ile) + 61 tRNA(Leu) + 64 tRNA(Lys) + 17 tRNA(Met) + 28 tRNA(Phe) + 42 tRNA(Pro) + 37 tRNA(Ser) + 47 tRNA(Thr) + 10 tRNA(Trp) + 23 tRNA(Tyr) + 46 tRNA(Val) + YLR304C_peptide in the cytoplasm. r_YLR304C_peptide_translation, no gene assigned.
- 7606 H2O + 3803 ATP + 3803 GTP + 121 Ala-tRNA(Ala) + 75 Arg-tRNA(Arg) + 90 Asn-tRNA(Asn) + 99 Asp-tRNA(Asp) + 28 Cys-tRNA(Cys) + 66 Gln-tRNA(Gln) + 104 Glu-tRNA(Glu) + 80 Gly-tRNA(Gly) + 44 His-tRNA(His) + 147 Ile-tRNA(Ile) + 227 Leu-tRNA(Leu) + 127 Lys-tRNA(Lys) + 36 Met-tRNA(Met) + 107 Phe-tRNA(Phe) + 71 Pro-tRNA(Pro) + 177 Ser-tRNA(Ser) + 123 Thr-tRNA(Thr) + 16 Trp-tRNA(Trp) + 69 Tyr-tRNA(Tyr) + 94 Val-tRNA(Val) -> 7606 H+ + 7606 phosphate + 3803 ADP + 3803 GDP + 121 tRNA(Ala) + 75 tRNA(Arg) + 90 tRNA(Asn) + 99 tRNA(Asp) + 28 tRNA(Cys) + 66 tRNA(Gln) + 104 tRNA(Glu) + 80 tRNA(Gly) + 44 tRNA(His) + 147 tRNA(Ile) + 227 tRNA(Leu) + 127 tRNA(Lys) + 36 tRNA(Met) + 107 tRNA(Phe) + 71 tRNA(Pro) + 177 tRNA(Ser) + 123 tRNA(Thr) + 16 tRNA(Trp) + 69 tRNA(Tyr) + 94 tRNA(Val) + YLR305C_peptide in the cytoplasm. r_YLR305C_peptide_translation, no gene assigned.
- 1210 H2O + 605 ATP + 605 GTP + 15 Ala-tRNA(Ala) + 13 Arg-tRNA(Arg) + 14 Asn-tRNA(Asn) + 23 Asp-tRNA(Asp) + 7 Cys-tRNA(Cys) + 11 Gln-tRNA(Gln) + 21 Glu-tRNA(Glu) + 17 Gly-tRNA(Gly) + 6 His-tRNA(His) + 26 Ile-tRNA(Ile) + 27 Leu-tRNA(Leu) + 14 Lys-tRNA(Lys) + 6 Met-tRNA(Met) + 17 Phe-tRNA(Phe) + 16 Pro-tRNA(Pro) + 12 Ser-tRNA(Ser) + 24 Thr-tRNA(Thr) + 8 Trp-tRNA(Trp) + 11 Tyr-tRNA(Tyr) + 14 Val-tRNA(Val) -> 1210 H+ + 1210 phosphate + 605 ADP + 605 GDP + 15 tRNA(Ala) + 13 tRNA(Arg) + 14 tRNA(Asn) + 23 tRNA(Asp) + 7 tRNA(Cys) + 11 tRNA(Gln) + 21 tRNA(Glu) + 17 tRNA(Gly) + 6 tRNA(His) + 26 tRNA(Ile) + 27 tRNA(Leu) + 14 tRNA(Lys) + 6 tRNA(Met) + 17 tRNA(Phe) + 16 tRNA(Pro) + 12 tRNA(Ser) + 24 tRNA(Thr) + 8 tRNA(Trp) + 11 tRNA(Tyr) + 14 tRNA(Val) + YLR307W_peptide in the cytoplasm. r_YLR307W_peptide_translation, no gene assigned.
- 1254 H2O + 627 ATP + 627 GTP + 13 Ala-tRNA(Ala) + 10 Arg-tRNA(Arg) + 16 Asn-tRNA(Asn) + 28 Asp-tRNA(Asp) + 8 Cys-tRNA(Cys) + 17 Gln-tRNA(Gln) + 14 Glu-tRNA(Glu) + 16 Gly-tRNA(Gly) + 14 His-tRNA(His) + 26 Ile-tRNA(Ile) + 28 Leu-tRNA(Leu) + 15 Lys-tRNA(Lys) + 4 Met-tRNA(Met) + 15 Phe-tRNA(Phe) + 15 Pro-tRNA(Pro) + 22 Ser-tRNA(Ser) + 20 Thr-tRNA(Thr) + 9 Trp-tRNA(Trp) + 8 Tyr-tRNA(Tyr) + 15 Val-tRNA(Val) -> 1254 H+ + 1254 phosphate + 627 ADP + 627 GDP + 13 tRNA(Ala) + 10 tRNA(Arg) + 16 tRNA(Asn) + 28 tRNA(Asp) + 8 tRNA(Cys) + 17 tRNA(Gln) + 14 tRNA(Glu) + 16 tRNA(Gly) + 14 tRNA(His) + 26 tRNA(Ile) + 28 tRNA(Leu) + 15 tRNA(Lys) + 4 tRNA(Met) + 15 tRNA(Phe) + 15 tRNA(Pro) + 22 tRNA(Ser) + 20 tRNA(Thr) + 9 tRNA(Trp) + 8 tRNA(Tyr) + 15 tRNA(Val) + YLR308W_peptide in the cytoplasm. r_YLR308W_peptide_translation, no gene assigned.
- 1610 H2O + 805 ATP + 805 GTP + 21 Ala-tRNA(Ala) + 25 Arg-tRNA(Arg) + 14 Asn-tRNA(Asn) + 28 Asp-tRNA(Asp) + 4 Cys-tRNA(Cys) + 15 Gln-tRNA(Gln) + 28 Glu-tRNA(Glu) + 19 Gly-tRNA(Gly) + 21 His-tRNA(His) + 30 Ile-tRNA(Ile) + 34 Leu-tRNA(Leu) + 25 Lys-tRNA(Lys) + 10 Met-tRNA(Met) + 11 Phe-tRNA(Phe) + 26 Pro-tRNA(Pro) + 33 Ser-tRNA(Ser) + 15 Thr-tRNA(Thr) + 3 Trp-tRNA(Trp) + 16 Tyr-tRNA(Tyr) + 24 Val-tRNA(Val) -> 1610 H+ + 1610 phosphate + 805 ADP + 805 GDP + 21 tRNA(Ala) + 25 tRNA(Arg) + 14 tRNA(Asn) + 28 tRNA(Asp) + 4 tRNA(Cys) + 15 tRNA(Gln) + 28 tRNA(Glu) + 19 tRNA(Gly) + 21 tRNA(His) + 30 tRNA(Ile) + 34 tRNA(Leu) + 25 tRNA(Lys) + 10 tRNA(Met) + 11 tRNA(Phe) + 26 tRNA(Pro) + 33 tRNA(Ser) + 15 tRNA(Thr) + 3 tRNA(Trp) + 16 tRNA(Tyr) + 24 tRNA(Val) + YLR328W_peptide in the cytoplasm. r_YLR328W_peptide_translation, no gene assigned.
- 7510 H2O + 3755 ATP + 3755 GTP + 138 Ala-tRNA(Ala) + 102 Arg-tRNA(Arg) + 77 Asn-tRNA(Asn) + 89 Asp-tRNA(Asp) + 33 Cys-tRNA(Cys) + 80 Gln-tRNA(Gln) + 100 Glu-tRNA(Glu) + 118 Gly-tRNA(Gly) + 43 His-tRNA(His) + 134 Ile-tRNA(Ile) + 175 Leu-tRNA(Leu) + 82 Lys-tRNA(Lys) + 56 Met-tRNA(Met) + 115 Phe-tRNA(Phe) + 86 Pro-tRNA(Pro) + 114 Ser-tRNA(Ser) + 102 Thr-tRNA(Thr) + 37 Trp-tRNA(Trp) + 99 Tyr-tRNA(Tyr) + 97 Val-tRNA(Val) -> 7510 H+ + 7510 phosphate + 3755 ADP + 3755 GDP + 138 tRNA(Ala) + 102 tRNA(Arg) + 77 tRNA(Asn) + 89 tRNA(Asp) + 33 tRNA(Cys) + 80 tRNA(Gln) + 100 tRNA(Glu) + 118 tRNA(Gly) + 43 tRNA(His) + 134 tRNA(Ile) + 175 tRNA(Leu) + 82 tRNA(Lys) + 56 tRNA(Met) + 115 tRNA(Phe) + 86 tRNA(Pro) + 114 tRNA(Ser) + 102 tRNA(Thr) + 37 tRNA(Trp) + 99 tRNA(Tyr) + 97 tRNA(Val) + YLR342W_peptide in the cytoplasm. r_YLR342W_peptide_translation, no gene assigned.
- 2042 H2O + 1021 ATP + 1021 GTP + 22 Ala-tRNA(Ala) + 27 Arg-tRNA(Arg) + 29 Asn-tRNA(Asn) + 32 Asp-tRNA(Asp) + 6 Cys-tRNA(Cys) + 16 Gln-tRNA(Gln) + 38 Glu-tRNA(Glu) + 24 Gly-tRNA(Gly) + 14 His-tRNA(His) + 35 Ile-tRNA(Ile) + 55 Leu-tRNA(Leu) + 35 Lys-tRNA(Lys) + 15 Met-tRNA(Met) + 21 Phe-tRNA(Phe) + 17 Pro-tRNA(Pro) + 39 Ser-tRNA(Ser) + 27 Thr-tRNA(Thr) + 3 Trp-tRNA(Trp) + 21 Tyr-tRNA(Tyr) + 34 Val-tRNA(Val) -> 2042 H+ + 2042 phosphate + 1021 ADP + 1021 GDP + 22 tRNA(Ala) + 27 tRNA(Arg) + 29 tRNA(Asn) + 32 tRNA(Asp) + 6 tRNA(Cys) + 16 tRNA(Gln) + 38 tRNA(Glu) + 24 tRNA(Gly) + 14 tRNA(His) + 35 tRNA(Ile) + 55 tRNA(Leu) + 35 tRNA(Lys) + 15 tRNA(Met) + 21 tRNA(Phe) + 17 tRNA(Pro) + 39 tRNA(Ser) + 27 tRNA(Thr) + 3 tRNA(Trp) + 21 tRNA(Tyr) + 34 tRNA(Val) + YLR345W_peptide in the cytoplasm. r_YLR345W_peptide_translation, no gene assigned.
- 1198 H2O + 599 ATP + 599 GTP + 30 Ala-tRNA(Ala) + 15 Arg-tRNA(Arg) + 14 Asn-tRNA(Asn) + 12 Asp-tRNA(Asp) + 3 Cys-tRNA(Cys) + 7 Gln-tRNA(Gln) + 10 Glu-tRNA(Glu) + 24 Gly-tRNA(Gly) + 4 His-tRNA(His) + 13 Ile-tRNA(Ile) + 31 Leu-tRNA(Leu) + 21 Lys-tRNA(Lys) + 15 Met-tRNA(Met) + 14 Phe-tRNA(Phe) + 14 Pro-tRNA(Pro) + 15 Ser-tRNA(Ser) + 20 Thr-tRNA(Thr) + 4 Trp-tRNA(Trp) + 13 Tyr-tRNA(Tyr) + 20 Val-tRNA(Val) -> 1198 H+ + 1198 phosphate + 599 ADP + 599 GDP + 30 tRNA(Ala) + 15 tRNA(Arg) + 14 tRNA(Asn) + 12 tRNA(Asp) + 3 tRNA(Cys) + 7 tRNA(Gln) + 10 tRNA(Glu) + 24 tRNA(Gly) + 4 tRNA(His) + 13 tRNA(Ile) + 31 tRNA(Leu) + 21 tRNA(Lys) + 15 tRNA(Met) + 14 tRNA(Phe) + 14 tRNA(Pro) + 15 tRNA(Ser) + 20 tRNA(Thr) + 4 tRNA(Trp) + 13 tRNA(Tyr) + 20 tRNA(Val) + YLR348C_peptide in the cytoplasm. r_YLR348C_peptide_translation, no gene assigned.
- 1170 H2O + 585 ATP + 585 GTP + 21 Ala-tRNA(Ala) + 13 Arg-tRNA(Arg) + 12 Asn-tRNA(Asn) + 16 Asp-tRNA(Asp) + 3 Cys-tRNA(Cys) + 10 Gln-tRNA(Gln) + 18 Glu-tRNA(Glu) + 15 Gly-tRNA(Gly) + 8 His-tRNA(His) + 21 Ile-tRNA(Ile) + 22 Leu-tRNA(Leu) + 21 Lys-tRNA(Lys) + 8 Met-tRNA(Met) + 14 Phe-tRNA(Phe) + 17 Pro-tRNA(Pro) + 26 Ser-tRNA(Ser) + 14 Thr-tRNA(Thr) + Trp-tRNA(Trp) + 11 Tyr-tRNA(Tyr) + 21 Val-tRNA(Val) -> 1170 H+ + 1170 phosphate + 585 ADP + 585 GDP + 21 tRNA(Ala) + 13 tRNA(Arg) + 12 tRNA(Asn) + 16 tRNA(Asp) + 3 tRNA(Cys) + 10 tRNA(Gln) + 18 tRNA(Glu) + 15 tRNA(Gly) + 8 tRNA(His) + 21 tRNA(Ile) + 22 tRNA(Leu) + 21 tRNA(Lys) + 8 tRNA(Met) + 14 tRNA(Phe) + 17 tRNA(Pro) + 26 tRNA(Ser) + 14 tRNA(Thr) + tRNA(Trp) + 11 tRNA(Tyr) + 21 tRNA(Val) + YLR351C_peptide in the cytoplasm. r_YLR351C_peptide_translation, no gene assigned.
- 1346 H2O + 673 ATP + 673 GTP + 31 Ala-tRNA(Ala) + 10 Arg-tRNA(Arg) + 9 Asn-tRNA(Asn) + 21 Asp-tRNA(Asp) + 2 Cys-tRNA(Cys) + 12 Gln-tRNA(Gln) + 27 Glu-tRNA(Glu) + 19 Gly-tRNA(Gly) + 3 His-tRNA(His) + 24 Ile-tRNA(Ile) + 27 Leu-tRNA(Leu) + 36 Lys-tRNA(Lys) + 5 Met-tRNA(Met) + 14 Phe-tRNA(Phe) + 11 Pro-tRNA(Pro) + 25 Ser-tRNA(Ser) + 21 Thr-tRNA(Thr) + 2 Trp-tRNA(Trp) + 11 Tyr-tRNA(Tyr) + 26 Val-tRNA(Val) -> 1346 H+ + 1346 phosphate + 673 ADP + 673 GDP + 31 tRNA(Ala) + 10 tRNA(Arg) + 9 tRNA(Asn) + 21 tRNA(Asp) + 2 tRNA(Cys) + 12 tRNA(Gln) + 27 tRNA(Glu) + 19 tRNA(Gly) + 3 tRNA(His) + 24 tRNA(Ile) + 27 tRNA(Leu) + 36 tRNA(Lys) + 5 tRNA(Met) + 14 tRNA(Phe) + 11 tRNA(Pro) + 25 tRNA(Ser) + 21 tRNA(Thr) + 2 tRNA(Trp) + 11 tRNA(Tyr) + 26 tRNA(Val) + YLR354C_peptide in the cytoplasm. r_YLR354C_peptide_translation, no gene assigned.
- 1586 H2O + 793 ATP + 793 GTP + 33 Ala-tRNA(Ala) + 26 Arg-tRNA(Arg) + 18 Asn-tRNA(Asn) + 20 Asp-tRNA(Asp) + 3 Cys-tRNA(Cys) + 12 Gln-tRNA(Gln) + 26 Glu-tRNA(Glu) + 34 Gly-tRNA(Gly) + 5 His-tRNA(His) + 18 Ile-tRNA(Ile) + 34 Leu-tRNA(Leu) + 28 Lys-tRNA(Lys) + 9 Met-tRNA(Met) + 16 Phe-tRNA(Phe) + 16 Pro-tRNA(Pro) + 22 Ser-tRNA(Ser) + 26 Thr-tRNA(Thr) + 7 Trp-tRNA(Trp) + 19 Tyr-tRNA(Tyr) + 24 Val-tRNA(Val) -> 1586 H+ + 1586 phosphate + 793 ADP + 793 GDP + 33 tRNA(Ala) + 26 tRNA(Arg) + 18 tRNA(Asn) + 20 tRNA(Asp) + 3 tRNA(Cys) + 12 tRNA(Gln) + 26 tRNA(Glu) + 34 tRNA(Gly) + 5 tRNA(His) + 18 tRNA(Ile) + 34 tRNA(Leu) + 28 tRNA(Lys) + 9 tRNA(Met) + 16 tRNA(Phe) + 16 tRNA(Pro) + 22 tRNA(Ser) + 26 tRNA(Thr) + 7 tRNA(Trp) + 19 tRNA(Tyr) + 24 tRNA(Val) + YLR355C_peptide in the cytoplasm. r_YLR355C_peptide_translation, no gene assigned.
- 1934 H2O + 967 ATP + 967 GTP + 46 Ala-tRNA(Ala) + 31 Arg-tRNA(Arg) + 19 Asn-tRNA(Asn) + 28 Asp-tRNA(Asp) + 4 Cys-tRNA(Cys) + 18 Gln-tRNA(Gln) + 37 Glu-tRNA(Glu) + 20 Gly-tRNA(Gly) + 12 His-tRNA(His) + 30 Ile-tRNA(Ile) + 50 Leu-tRNA(Leu) + 27 Lys-tRNA(Lys) + 12 Met-tRNA(Met) + 22 Phe-tRNA(Phe) + 17 Pro-tRNA(Pro) + 29 Ser-tRNA(Ser) + 29 Thr-tRNA(Thr) + 7 Trp-tRNA(Trp) + 10 Tyr-tRNA(Tyr) + 35 Val-tRNA(Val) -> 1934 H+ + 1934 phosphate + 967 ADP + 967 GDP + 46 tRNA(Ala) + 31 tRNA(Arg) + 19 tRNA(Asn) + 28 tRNA(Asp) + 4 tRNA(Cys) + 18 tRNA(Gln) + 37 tRNA(Glu) + 20 tRNA(Gly) + 12 tRNA(His) + 30 tRNA(Ile) + 50 tRNA(Leu) + 27 tRNA(Lys) + 12 tRNA(Met) + 22 tRNA(Phe) + 17 tRNA(Pro) + 29 tRNA(Ser) + 29 tRNA(Thr) + 7 tRNA(Trp) + 10 tRNA(Tyr) + 35 tRNA(Val) + YLR359W_peptide in the cytoplasm. r_YLR359W_peptide_translation, no gene assigned.
- 1386 H2O + 693 ATP + 693 GTP + 21 Ala-tRNA(Ala) + 7 Arg-tRNA(Arg) + 12 Asn-tRNA(Asn) + 4 Asp-tRNA(Asp) + 5 Cys-tRNA(Cys) + 11 Gln-tRNA(Gln) + 12 Glu-tRNA(Glu) + 19 Gly-tRNA(Gly) + 10 His-tRNA(His) + 27 Ile-tRNA(Ile) + 44 Leu-tRNA(Leu) + 22 Lys-tRNA(Lys) + 5 Met-tRNA(Met) + 26 Phe-tRNA(Phe) + 8 Pro-tRNA(Pro) + 30 Ser-tRNA(Ser) + 23 Thr-tRNA(Thr) + 8 Trp-tRNA(Trp) + 24 Tyr-tRNA(Tyr) + 28 Val-tRNA(Val) -> 1386 H+ + 1386 phosphate + 693 ADP + 693 GDP + 21 tRNA(Ala) + 7 tRNA(Arg) + 12 tRNA(Asn) + 4 tRNA(Asp) + 5 tRNA(Cys) + 11 tRNA(Gln) + 12 tRNA(Glu) + 19 tRNA(Gly) + 10 tRNA(His) + 27 tRNA(Ile) + 44 tRNA(Leu) + 22 tRNA(Lys) + 5 tRNA(Met) + 26 tRNA(Phe) + 8 tRNA(Pro) + 30 tRNA(Ser) + 23 tRNA(Thr) + 8 tRNA(Trp) + 24 tRNA(Tyr) + 28 tRNA(Val) + YLR372W_peptide in the cytoplasm. r_YLR372W_peptide_translation, no gene assigned.
- 1398 H2O + 699 ATP + 699 GTP + 23 Ala-tRNA(Ala) + 15 Arg-tRNA(Arg) + 19 Asn-tRNA(Asn) + 24 Asp-tRNA(Asp) + 5 Cys-tRNA(Cys) + 11 Gln-tRNA(Gln) + 16 Glu-tRNA(Glu) + 30 Gly-tRNA(Gly) + 8 His-tRNA(His) + 25 Ile-tRNA(Ile) + 34 Leu-tRNA(Leu) + 18 Lys-tRNA(Lys) + 8 Met-tRNA(Met) + 20 Phe-tRNA(Phe) + 15 Pro-tRNA(Pro) + 24 Ser-tRNA(Ser) + 21 Thr-tRNA(Thr) + 2 Trp-tRNA(Trp) + 9 Tyr-tRNA(Tyr) + 22 Val-tRNA(Val) -> 1398 H+ + 1398 phosphate + 699 ADP + 699 GDP + 23 tRNA(Ala) + 15 tRNA(Arg) + 19 tRNA(Asn) + 24 tRNA(Asp) + 5 tRNA(Cys) + 11 tRNA(Gln) + 16 tRNA(Glu) + 30 tRNA(Gly) + 8 tRNA(His) + 25 tRNA(Ile) + 34 tRNA(Leu) + 18 tRNA(Lys) + 8 tRNA(Met) + 20 tRNA(Phe) + 15 tRNA(Pro) + 24 tRNA(Ser) + 21 tRNA(Thr) + 2 tRNA(Trp) + 9 tRNA(Tyr) + 22 tRNA(Val) + YLR377C_peptide in the cytoplasm. r_YLR377C_peptide_translation, no gene assigned.
- 3582 H2O + 1791 ATP + 1791 GTP + 49 Ala-tRNA(Ala) + 35 Arg-tRNA(Arg) + 47 Asn-tRNA(Asn) + 51 Asp-tRNA(Asp) + 12 Cys-tRNA(Cys) + 34 Gln-tRNA(Gln) + 56 Glu-tRNA(Glu) + 47 Gly-tRNA(Gly) + 16 His-tRNA(His) + 60 Ile-tRNA(Ile) + 71 Leu-tRNA(Leu) + 80 Lys-tRNA(Lys) + 25 Met-tRNA(Met) + 46 Phe-tRNA(Phe) + 54 Pro-tRNA(Pro) + 59 Ser-tRNA(Ser) + 46 Thr-tRNA(Thr) + 19 Trp-tRNA(Trp) + 27 Tyr-tRNA(Tyr) + 61 Val-tRNA(Val) -> 3582 H+ + 3582 phosphate + 1791 ADP + 1791 GDP + 49 tRNA(Ala) + 35 tRNA(Arg) + 47 tRNA(Asn) + 51 tRNA(Asp) + 12 tRNA(Cys) + 34 tRNA(Gln) + 56 tRNA(Glu) + 47 tRNA(Gly) + 16 tRNA(His) + 60 tRNA(Ile) + 71 tRNA(Leu) + 80 tRNA(Lys) + 25 tRNA(Met) + 46 tRNA(Phe) + 54 tRNA(Pro) + 59 tRNA(Ser) + 46 tRNA(Thr) + 19 tRNA(Trp) + 27 tRNA(Tyr) + 61 tRNA(Val) + YLR382C_peptide in the cytoplasm. r_YLR382C_peptide_translation, no gene assigned.
- 3526 H2O + 1763 ATP + 1763 GTP + 46 Ala-tRNA(Ala) + 37 Arg-tRNA(Arg) + 56 Asn-tRNA(Asn) + 59 Asp-tRNA(Asp) + 13 Cys-tRNA(Cys) + 36 Gln-tRNA(Gln) + 56 Glu-tRNA(Glu) + 31 Gly-tRNA(Gly) + 15 His-tRNA(His) + 68 Ile-tRNA(Ile) + 125 Leu-tRNA(Leu) + 56 Lys-tRNA(Lys) + 21 Met-tRNA(Met) + 34 Phe-tRNA(Phe) + 31 Pro-tRNA(Pro) + 81 Ser-tRNA(Ser) + 40 Thr-tRNA(Thr) + 5 Trp-tRNA(Trp) + 28 Tyr-tRNA(Tyr) + 43 Val-tRNA(Val) -> 3526 H+ + 3526 phosphate + 1763 ADP + 1763 GDP + 46 tRNA(Ala) + 37 tRNA(Arg) + 56 tRNA(Asn) + 59 tRNA(Asp) + 13 tRNA(Cys) + 36 tRNA(Gln) + 56 tRNA(Glu) + 31 tRNA(Gly) + 15 tRNA(His) + 68 tRNA(Ile) + 125 tRNA(Leu) + 56 tRNA(Lys) + 21 tRNA(Met) + 34 tRNA(Phe) + 31 tRNA(Pro) + 81 tRNA(Ser) + 40 tRNA(Thr) + 5 tRNA(Trp) + 28 tRNA(Tyr) + 43 tRNA(Val) + YLR386W_peptide in the cytoplasm. r_YLR386W_peptide_translation, no gene assigned.
- 1122 H2O + 561 ATP + 561 GTP + 19 Ala-tRNA(Ala) + 15 Arg-tRNA(Arg) + 11 Asn-tRNA(Asn) + 14 Asp-tRNA(Asp) + 3 Cys-tRNA(Cys) + 15 Gln-tRNA(Gln) + 15 Glu-tRNA(Glu) + 13 Gly-tRNA(Gly) + 3 His-tRNA(His) + 10 Ile-tRNA(Ile) + 25 Leu-tRNA(Leu) + 27 Lys-tRNA(Lys) + 8 Met-tRNA(Met) + 19 Phe-tRNA(Phe) + 11 Pro-tRNA(Pro) + 23 Ser-tRNA(Ser) + 16 Thr-tRNA(Thr) + 6 Trp-tRNA(Trp) + 9 Tyr-tRNA(Tyr) + 18 Val-tRNA(Val) -> 1122 H+ + 1122 phosphate + 561 ADP + 561 GDP + 19 tRNA(Ala) + 15 tRNA(Arg) + 11 tRNA(Asn) + 14 tRNA(Asp) + 3 tRNA(Cys) + 15 tRNA(Gln) + 15 tRNA(Glu) + 13 tRNA(Gly) + 3 tRNA(His) + 10 tRNA(Ile) + 25 tRNA(Leu) + 27 tRNA(Lys) + 8 tRNA(Met) + 19 tRNA(Phe) + 11 tRNA(Pro) + 23 tRNA(Ser) + 16 tRNA(Thr) + 6 tRNA(Trp) + 9 tRNA(Tyr) + 18 tRNA(Val) + YLR393W_peptide in the cytoplasm. r_YLR393W_peptide_translation, no gene assigned.
- 318 H2O + 159 ATP + 159 GTP + 6 Ala-tRNA(Ala) + 5 Arg-tRNA(Arg) + 2 Asn-tRNA(Asn) + Asp-tRNA(Asp) + 2 Cys-tRNA(Cys) + 3 Gln-tRNA(Gln) + Glu-tRNA(Glu) + 5 Gly-tRNA(Gly) + 2 His-tRNA(His) + 6 Ile-tRNA(Ile) + 3 Leu-tRNA(Leu) + 8 Lys-tRNA(Lys) + 5 Met-tRNA(Met) + 8 Phe-tRNA(Phe) + 4 Pro-tRNA(Pro) + 5 Ser-tRNA(Ser) + 4 Thr-tRNA(Thr) + 3 Tyr-tRNA(Tyr) + 6 Val-tRNA(Val) -> 318 H+ + 318 phosphate + 159 ADP + 159 GDP + 6 tRNA(Ala) + 5 tRNA(Arg) + 2 tRNA(Asn) + tRNA(Asp) + 2 tRNA(Cys) + 3 tRNA(Gln) + tRNA(Glu) + 5 tRNA(Gly) + 2 tRNA(His) + 6 tRNA(Ile) + 3 tRNA(Leu) + 8 tRNA(Lys) + 5 tRNA(Met) + 8 tRNA(Phe) + 4 tRNA(Pro) + 5 tRNA(Ser) + 4 tRNA(Thr) + 3 tRNA(Tyr) + 6 tRNA(Val) + YLR395C_peptide in the cytoplasm. r_YLR395C_peptide_translation, no gene assigned.
- 4590 H2O + 2295 ATP + 2295 GTP + 56 Ala-tRNA(Ala) + 54 Arg-tRNA(Arg) + 67 Asn-tRNA(Asn) + 72 Asp-tRNA(Asp) + 11 Cys-tRNA(Cys) + 35 Gln-tRNA(Gln) + 82 Glu-tRNA(Glu) + 56 Gly-tRNA(Gly) + 26 His-tRNA(His) + 76 Ile-tRNA(Ile) + 100 Leu-tRNA(Leu) + 113 Lys-tRNA(Lys) + 30 Met-tRNA(Met) + 46 Phe-tRNA(Phe) + 65 Pro-tRNA(Pro) + 101 Ser-tRNA(Ser) + 58 Thr-tRNA(Thr) + 10 Trp-tRNA(Trp) + 28 Tyr-tRNA(Tyr) + 61 Val-tRNA(Val) -> 4590 H+ + 4590 phosphate + 2295 ADP + 2295 GDP + 56 tRNA(Ala) + 54 tRNA(Arg) + 67 tRNA(Asn) + 72 tRNA(Asp) + 11 tRNA(Cys) + 35 tRNA(Gln) + 82 tRNA(Glu) + 56 tRNA(Gly) + 26 tRNA(His) + 76 tRNA(Ile) + 100 tRNA(Leu) + 113 tRNA(Lys) + 30 tRNA(Met) + 46 tRNA(Phe) + 65 tRNA(Pro) + 101 tRNA(Ser) + 58 tRNA(Thr) + 10 tRNA(Trp) + 28 tRNA(Tyr) + 61 tRNA(Val) + YLR410W_peptide in the cytoplasm. r_YLR410W_peptide_translation, no gene assigned.
- 1462 H2O + 731 ATP + 731 GTP + 33 Ala-tRNA(Ala) + 6 Arg-tRNA(Arg) + 17 Asn-tRNA(Asn) + 23 Asp-tRNA(Asp) + 6 Cys-tRNA(Cys) + 12 Gln-tRNA(Gln) + 22 Glu-tRNA(Glu) + 18 Gly-tRNA(Gly) + 12 His-tRNA(His) + 25 Ile-tRNA(Ile) + 29 Leu-tRNA(Leu) + 33 Lys-tRNA(Lys) + 7 Met-tRNA(Met) + 19 Phe-tRNA(Phe) + 23 Pro-tRNA(Pro) + 22 Ser-tRNA(Ser) + 16 Thr-tRNA(Thr) + 3 Trp-tRNA(Trp) + 10 Tyr-tRNA(Tyr) + 29 Val-tRNA(Val) -> 1462 H+ + 1462 phosphate + 731 ADP + 731 GDP + 33 tRNA(Ala) + 6 tRNA(Arg) + 17 tRNA(Asn) + 23 tRNA(Asp) + 6 tRNA(Cys) + 12 tRNA(Gln) + 22 tRNA(Glu) + 18 tRNA(Gly) + 12 tRNA(His) + 25 tRNA(Ile) + 29 tRNA(Leu) + 33 tRNA(Lys) + 7 tRNA(Met) + 19 tRNA(Phe) + 23 tRNA(Pro) + 22 tRNA(Ser) + 16 tRNA(Thr) + 3 tRNA(Trp) + 10 tRNA(Tyr) + 29 tRNA(Val) + YLR420W_peptide in the cytoplasm. r_YLR420W_peptide_translation, no gene assigned.
- 2098 H2O + 1049 ATP + 1049 GTP + 36 Ala-tRNA(Ala) + 21 Arg-tRNA(Arg) + 28 Asn-tRNA(Asn) + 27 Asp-tRNA(Asp) + 7 Cys-tRNA(Cys) + 22 Gln-tRNA(Gln) + 27 Glu-tRNA(Glu) + 53 Gly-tRNA(Gly) + 7 His-tRNA(His) + 32 Ile-tRNA(Ile) + 49 Leu-tRNA(Leu) + 33 Lys-tRNA(Lys) + 21 Met-tRNA(Met) + 20 Phe-tRNA(Phe) + 16 Pro-tRNA(Pro) + 40 Ser-tRNA(Ser) + 35 Thr-tRNA(Thr) + Trp-tRNA(Trp) + 13 Tyr-tRNA(Tyr) + 36 Val-tRNA(Val) -> 2098 H+ + 2098 phosphate + 1049 ADP + 1049 GDP + 36 tRNA(Ala) + 21 tRNA(Arg) + 28 tRNA(Asn) + 27 tRNA(Asp) + 7 tRNA(Cys) + 22 tRNA(Gln) + 27 tRNA(Glu) + 53 tRNA(Gly) + 7 tRNA(His) + 32 tRNA(Ile) + 49 tRNA(Leu) + 33 tRNA(Lys) + 21 tRNA(Met) + 20 tRNA(Phe) + 16 tRNA(Pro) + 40 tRNA(Ser) + 35 tRNA(Thr) + tRNA(Trp) + 13 tRNA(Tyr) + 36 tRNA(Val) + YLR432W_peptide in the cytoplasm. r_YLR432W_peptide_translation, no gene assigned.
- 1702 H2O + 851 ATP + 851 GTP + 43 Ala-tRNA(Ala) + 12 Arg-tRNA(Arg) + 13 Asn-tRNA(Asn) + 19 Asp-tRNA(Asp) + 8 Cys-tRNA(Cys) + 13 Gln-tRNA(Gln) + 25 Glu-tRNA(Glu) + 33 Gly-tRNA(Gly) + 20 His-tRNA(His) + 30 Ile-tRNA(Ile) + 44 Leu-tRNA(Leu) + 27 Lys-tRNA(Lys) + 7 Met-tRNA(Met) + 17 Phe-tRNA(Phe) + 22 Pro-tRNA(Pro) + 29 Ser-tRNA(Ser) + 20 Thr-tRNA(Thr) + 4 Trp-tRNA(Trp) + 11 Tyr-tRNA(Tyr) + 28 Val-tRNA(Val) -> 1702 H+ + 1702 phosphate + 851 ADP + 851 GDP + 43 tRNA(Ala) + 12 tRNA(Arg) + 13 tRNA(Asn) + 19 tRNA(Asp) + 8 tRNA(Cys) + 13 tRNA(Gln) + 25 tRNA(Glu) + 33 tRNA(Gly) + 20 tRNA(His) + 30 tRNA(Ile) + 44 tRNA(Leu) + 27 tRNA(Lys) + 7 tRNA(Met) + 17 tRNA(Phe) + 22 tRNA(Pro) + 29 tRNA(Ser) + 20 tRNA(Thr) + 4 tRNA(Trp) + 11 tRNA(Tyr) + 28 tRNA(Val) + YLR438W_peptide in the cytoplasm. r_YLR438W_peptide_translation, no gene assigned.
- 1738 H2O + 869 ATP + 869 GTP + 26 Ala-tRNA(Ala) + 12 Arg-tRNA(Arg) + 33 Asn-tRNA(Asn) + 15 Asp-tRNA(Asp) + 11 Cys-tRNA(Cys) + 18 Gln-tRNA(Gln) + 28 Glu-tRNA(Glu) + 19 Gly-tRNA(Gly) + 9 His-tRNA(His) + 47 Ile-tRNA(Ile) + 42 Leu-tRNA(Leu) + 22 Lys-tRNA(Lys) + 7 Met-tRNA(Met) + 28 Phe-tRNA(Phe) + 16 Pro-tRNA(Pro) + 33 Ser-tRNA(Ser) + 23 Thr-tRNA(Thr) + 3 Trp-tRNA(Trp) + 17 Tyr-tRNA(Tyr) + 25 Val-tRNA(Val) -> 1738 H+ + 1738 phosphate + 869 ADP + 869 GDP + 26 tRNA(Ala) + 12 tRNA(Arg) + 33 tRNA(Asn) + 15 tRNA(Asp) + 11 tRNA(Cys) + 18 tRNA(Gln) + 28 tRNA(Glu) + 19 tRNA(Gly) + 9 tRNA(His) + 47 tRNA(Ile) + 42 tRNA(Leu) + 22 tRNA(Lys) + 7 tRNA(Met) + 28 tRNA(Phe) + 16 tRNA(Pro) + 33 tRNA(Ser) + 23 tRNA(Thr) + 3 tRNA(Trp) + 17 tRNA(Tyr) + 25 tRNA(Val) + YLR446W_peptide in the cytoplasm. r_YLR446W_peptide_translation, no gene assigned.
- 1386 H2O + 693 ATP + 693 GTP + 20 Ala-tRNA(Ala) + 15 Arg-tRNA(Arg) + 22 Asn-tRNA(Asn) + 24 Asp-tRNA(Asp) + 6 Cys-tRNA(Cys) + 16 Gln-tRNA(Gln) + 28 Glu-tRNA(Glu) + 16 Gly-tRNA(Gly) + 5 His-tRNA(His) + 24 Ile-tRNA(Ile) + 38 Leu-tRNA(Leu) + 12 Lys-tRNA(Lys) + 9 Met-tRNA(Met) + 17 Phe-tRNA(Phe) + 9 Pro-tRNA(Pro) + 24 Ser-tRNA(Ser) + 22 Thr-tRNA(Thr) + 4 Trp-tRNA(Trp) + 21 Tyr-tRNA(Tyr) + 14 Val-tRNA(Val) -> 1386 H+ + 1386 phosphate + 693 ADP + 693 GDP + 20 tRNA(Ala) + 15 tRNA(Arg) + 22 tRNA(Asn) + 24 tRNA(Asp) + 6 tRNA(Cys) + 16 tRNA(Gln) + 28 tRNA(Glu) + 16 tRNA(Gly) + 5 tRNA(His) + 24 tRNA(Ile) + 38 tRNA(Leu) + 12 tRNA(Lys) + 9 tRNA(Met) + 17 tRNA(Phe) + 9 tRNA(Pro) + 24 tRNA(Ser) + 22 tRNA(Thr) + 4 tRNA(Trp) + 21 tRNA(Tyr) + 14 tRNA(Val) + YLR447C_peptide in the cytoplasm. r_YLR447C_peptide_translation, no gene assigned.
- 4186 H2O + 2093 ATP + 2093 GTP + 77 Ala-tRNA(Ala) + 37 Arg-tRNA(Arg) + 55 Asn-tRNA(Asn) + 44 Asp-tRNA(Asp) + 19 Cys-tRNA(Cys) + 29 Gln-tRNA(Gln) + 51 Glu-tRNA(Glu) + 54 Gly-tRNA(Gly) + 21 His-tRNA(His) + 82 Ile-tRNA(Ile) + 121 Leu-tRNA(Leu) + 59 Lys-tRNA(Lys) + 26 Met-tRNA(Met) + 44 Phe-tRNA(Phe) + 43 Pro-tRNA(Pro) + 98 Ser-tRNA(Ser) + 63 Thr-tRNA(Thr) + 7 Trp-tRNA(Trp) + 42 Tyr-tRNA(Tyr) + 74 Val-tRNA(Val) -> 4186 H+ + 4186 phosphate + 2093 ADP + 2093 GDP + 77 tRNA(Ala) + 37 tRNA(Arg) + 55 tRNA(Asn) + 44 tRNA(Asp) + 19 tRNA(Cys) + 29 tRNA(Gln) + 51 tRNA(Glu) + 54 tRNA(Gly) + 21 tRNA(His) + 82 tRNA(Ile) + 121 tRNA(Leu) + 59 tRNA(Lys) + 26 tRNA(Met) + 44 tRNA(Phe) + 43 tRNA(Pro) + 98 tRNA(Ser) + 63 tRNA(Thr) + 7 tRNA(Trp) + 42 tRNA(Tyr) + 74 tRNA(Val) + YLR450W_peptide in the cytoplasm. r_YLR450W_peptide_translation, no gene assigned.
- 1310 H2O + 655 ATP + 655 GTP + 11 Ala-tRNA(Ala) + 12 Arg-tRNA(Arg) + 21 Asn-tRNA(Asn) + 18 Asp-tRNA(Asp) + 7 Cys-tRNA(Cys) + 8 Gln-tRNA(Gln) + 26 Glu-tRNA(Glu) + 26 Gly-tRNA(Gly) + 13 His-tRNA(His) + 18 Ile-tRNA(Ile) + 25 Leu-tRNA(Leu) + 28 Lys-tRNA(Lys) + 6 Met-tRNA(Met) + 19 Phe-tRNA(Phe) + 17 Pro-tRNA(Pro) + 23 Ser-tRNA(Ser) + 17 Thr-tRNA(Thr) + 4 Trp-tRNA(Trp) + 14 Tyr-tRNA(Tyr) + 14 Val-tRNA(Val) -> 1310 H+ + 1310 phosphate + 655 ADP + 655 GDP + 11 tRNA(Ala) + 12 tRNA(Arg) + 21 tRNA(Asn) + 18 tRNA(Asp) + 7 tRNA(Cys) + 8 tRNA(Gln) + 26 tRNA(Glu) + 26 tRNA(Gly) + 13 tRNA(His) + 18 tRNA(Ile) + 25 tRNA(Leu) + 28 tRNA(Lys) + 6 tRNA(Met) + 19 tRNA(Phe) + 17 tRNA(Pro) + 23 tRNA(Ser) + 17 tRNA(Thr) + 4 tRNA(Trp) + 14 tRNA(Tyr) + 14 tRNA(Val) + YML004C_peptide in the cytoplasm. r_YML004C_peptide_translation, no gene assigned.
- 1538 H2O + 769 ATP + 769 GTP + 36 Ala-tRNA(Ala) + 17 Arg-tRNA(Arg) + 19 Asn-tRNA(Asn) + 23 Asp-tRNA(Asp) + 4 Cys-tRNA(Cys) + 12 Gln-tRNA(Gln) + 33 Glu-tRNA(Glu) + 29 Gly-tRNA(Gly) + 8 His-tRNA(His) + 12 Ile-tRNA(Ile) + 27 Leu-tRNA(Leu) + 30 Lys-tRNA(Lys) + 12 Met-tRNA(Met) + 19 Phe-tRNA(Phe) + 11 Pro-tRNA(Pro) + 18 Ser-tRNA(Ser) + 22 Thr-tRNA(Thr) + 5 Trp-tRNA(Trp) + 23 Tyr-tRNA(Tyr) + 24 Val-tRNA(Val) -> 1538 H+ + 1538 phosphate + 769 ADP + 769 GDP + 36 tRNA(Ala) + 17 tRNA(Arg) + 19 tRNA(Asn) + 23 tRNA(Asp) + 4 tRNA(Cys) + 12 tRNA(Gln) + 33 tRNA(Glu) + 29 tRNA(Gly) + 8 tRNA(His) + 12 tRNA(Ile) + 27 tRNA(Leu) + 30 tRNA(Lys) + 12 tRNA(Met) + 19 tRNA(Phe) + 11 tRNA(Pro) + 18 tRNA(Ser) + 22 tRNA(Thr) + 5 tRNA(Trp) + 23 tRNA(Tyr) + 24 tRNA(Val) + YML008C_peptide in the cytoplasm. r_YML008C_peptide_translation, no gene assigned.
- 754 H2O + 377 ATP + 377 GTP + 20 Ala-tRNA(Ala) + 4 Arg-tRNA(Arg) + 8 Asn-tRNA(Asn) + 7 Asp-tRNA(Asp) + Cys-tRNA(Cys) + 6 Gln-tRNA(Gln) + 17 Glu-tRNA(Glu) + 15 Gly-tRNA(Gly) + 2 His-tRNA(His) + 12 Ile-tRNA(Ile) + 26 Leu-tRNA(Leu) + 14 Lys-tRNA(Lys) + 3 Met-tRNA(Met) + 15 Phe-tRNA(Phe) + 10 Pro-tRNA(Pro) + 8 Ser-tRNA(Ser) + 4 Thr-tRNA(Thr) + 6 Tyr-tRNA(Tyr) + 10 Val-tRNA(Val) -> 754 H+ + 754 phosphate + 377 ADP + 377 GDP + 20 tRNA(Ala) + 4 tRNA(Arg) + 8 tRNA(Asn) + 7 tRNA(Asp) + tRNA(Cys) + 6 tRNA(Gln) + 17 tRNA(Glu) + 15 tRNA(Gly) + 2 tRNA(His) + 12 tRNA(Ile) + 26 tRNA(Leu) + 14 tRNA(Lys) + 3 tRNA(Met) + 15 tRNA(Phe) + 10 tRNA(Pro) + 8 tRNA(Ser) + 4 tRNA(Thr) + 6 tRNA(Tyr) + 10 tRNA(Val) + YML022W_peptide in the cytoplasm. r_YML022W_peptide_translation, no gene assigned.